Pentose and glucuronate interconversions - Ralstonia solanacearum CFBP2957
KEGG pathway rsc00040
Organism: Ralstonia solanacearum CFBP2957 (Prokaryotes > Bacteria > Betaproteobacteria > Ralstonia)
Genes are placed on KEGG's reference pathway by orthology. The organism may not use every step.
Class: Metabolism > Carbohydrate metabolism

## Reactions
* UDP-glucose <=> UDP-glucuronate. UDP-glucose + H2O + 2 NAD+ <=> UDP-glucuronate + 2 NADH + 2 H+ (R00286, EC 1.1.1.22). Catalysed by UDPglucose 6-dehydrogenase: ugd (RCFBP_20568).
* D-Glucose 1-phosphate => UDP-glucose. UTP + D-Glucose 1-phosphate <=> Diphosphate + UDP-glucose (R00289, EC 2.7.7.9). Catalysed by UTP--glucose-1-phosphate uridylyltransferase: galU (RCFBP_11155).
* D-Ribulose 5-phosphate <=> D-Xylulose 5-phosphate (R01529, EC 5.1.3.1). Catalysed by ribulose-phosphate 3-epimerase: rpe (RCFBP_10578).
